SRR9205537.asm1 (Gibbons-Lab/2021_microbiome_course_data): Transport, Inner Membrane (part 1 of 2)
Organism: an organism or community that the file does not name
182 reactions and 54 genes.
The model file names no subsystems; reactions are grouped by the subsystem or pathway that their identifiers have in BiGG, VMH, KEGG or MetaCyc, so a group may be only a fragment of its pathway.

1. 1,2 diacylglycerol transport via flipping (periplasm to cytoplasm, n-C14:0) (12DGR140tipp)
   1,2-Diacyl-sn-glycerol (ditetradecanoyl, n-C14:0) [periplasm] -> 1,2-Diacyl-sn-glycerol (ditetradecanoyl, n-C14:0) [cytosol]

2. 1,2 diacylglycerol transport via flipping (periplasm to cytoplasm, n-C16:0) (12DGR160tipp)
   1,2-Diacyl-sn-glycerol (dihexadecanoyl, n-C16:0) [periplasm] -> 1,2-Diacyl-sn-glycerol (dihexadecanoyl, n-C16:0) [cytosol]

3. 1,2 diacylglycerol transport via flipping (periplasm to cytoplasm, n-C18:0) (12DGR180tipp)
   1,2-Diacyl-sn-glycerol (dioctadecanoyl, n-C18:0) [periplasm] -> 1,2-Diacyl-sn-glycerol (dioctadecanoyl, n-C18:0) [cytosol]

4. 1,2 diacylglycerol transport via flipping (periplasm to cytoplasm, n-C18:1) (12DGR181tipp)
   1,2-Diacyl-sn-glycerol (dioctadec-11-enoyl, n-C18:1) [periplasm] -> 1,2-Diacyl-sn-glycerol (dioctadec-11-enoyl, n-C18:1) [cytosol]

5. 1,4-alpha-D-glucan transport via ABC system (periplasm) (14GLUCANabcpp)
   1,4-alpha-D-glucan [periplasm] + ATP [cytosol] + H2O [cytosol] -> 1,4-alpha-D-glucan [cytosol] + ADP [cytosol] + H+ [cytosol] + Phosphate [cytosol]

6. 2 5 diketo D gluconate transport via proton symport  reversible  periplasm (25DKGLCNt2rpp)
   2,5-diketo-D-gluconate [periplasm] + H+ [periplasm] -> 2,5-diketo-D-gluconate [cytosol] + H+ [cytosol]

7. 2-Acyl-sn-glycero-3-phosphatidate (n-C14:1) transporter via facilitated diffusion (periplasm) (2AGPA141tipp)
   2-tetradec-7-enoyl-sn-glycerol 3-phosphate [periplasm] -> 2-tetradec-7-enoyl-sn-glycerol 3-phosphate [cytosol]

8. 2-Acyl-sn-glycero-3-phosphatidate (n-C16:1) transporter via facilitated diffusion (periplasm) (2AGPA161tipp)
   2-hexadec-9-enoyl-sn-glycerol 3-phosphate [periplasm] -> 2-hexadec-9-enoyl-sn-glycerol 3-phosphate [cytosol]

9. 2-Acyl-sn-glycero-3-phosphoethanolamine (n-C12:0) transporter via facilitated diffusion (periplasm) (2AGPE120tipp)
   2-Acyl-sn-glycero-3-phosphoethanolamine (n-C12:0) [periplasm] -> 2-Acyl-sn-glycero-3-phosphoethanolamine (n-C12:0) [cytosol]

10. 2-Acyl-sn-glycero-3-phosphoethanolamine (n-C14:0) transporter via facilitated diffusion (periplasm) (2AGPE140tipp)
   2-Acyl-sn-glycero-3-phosphoethanolamine (n-C14:0) [periplasm] -> 2-Acyl-sn-glycero-3-phosphoethanolamine (n-C14:0) [cytosol]

11. 2-Acyl-sn-glycero-3-phosphoethanolamine (n-C14:1) transporter via facilitated diffusion (periplasm) (2AGPE141tipp)
   2-Acyl-sn-glycero-3-phosphoethanolamine (n-C14:1) [periplasm] -> 2-Acyl-sn-glycero-3-phosphoethanolamine (n-C14:1) [cytosol]

12. 2-Acyl-sn-glycero-3-phosphoethanolamine (n-C16:0) transporter via facilitated diffusion (periplasm) (2AGPE160tipp)
   2-Acyl-sn-glycero-3-phosphoethanolamine (n-C16:0) [periplasm] -> 2-Acyl-sn-glycero-3-phosphoethanolamine (n-C16:0) [cytosol]
   Genes: k141_35_33

13. 2-Acyl-sn-glycero-3-phosphoethanolamine (n-C16:1) transporter via facilitated diffusion (periplasm) (2AGPE161tipp)
   2-Acyl-sn-glycero-3-phosphoethanolamine (n-C16:1) [periplasm] -> 2-Acyl-sn-glycero-3-phosphoethanolamine (n-C16:1) [cytosol]
   Genes: k141_35_33

14. 2-Acyl-sn-glycero-3-phosphoethanolamine (n-C18:0) transporter via facilitated diffusion (periplasm) (2AGPE180tipp)
   2-Acyl-sn-glycero-3-phosphoethanolamine (n-C18:0) [periplasm] -> 2-Acyl-sn-glycero-3-phosphoethanolamine (n-C18:0) [cytosol]
   Genes: k141_35_33

15. 2-Acyl-sn-glycero-3-phosphoethanolamine (n-C18:1) transporter via facilitated diffusion (periplasm) (2AGPE181tipp)
   2-Acyl-sn-glycero-3-phosphoethanolamine (n-C18:1) [periplasm] -> 2-Acyl-sn-glycero-3-phosphoethanolamine (n-C18:1) [cytosol]
   Genes: k141_35_33

16. 2-Acyl-sn-glycero-3-phosphoglycerol (n-C12:0) transporter via facilitated diffusion (periplasm) (2AGPG120tipp)
   2-Acyl-sn-glycero-3-phosphoglycerol (n-C12:0) [periplasm] -> 2-Acyl-sn-glycero-3-phosphoglycerol (n-C12:0) [cytosol]

17. 2-Acyl-sn-glycero-3-phosphoglycerol (n-C14:0) transporter via facilitated diffusion (periplasm) (2AGPG140tipp)
   2-Acyl-sn-glycero-3-phosphoglycerol (n-C14:0) [periplasm] -> 2-Acyl-sn-glycero-3-phosphoglycerol (n-C14:0) [cytosol]

18. 2-Acyl-sn-glycero-3-phosphoglycerol (n-C14:1) transporter via facilitated diffusion (periplasm) (2AGPG141tipp)
   2-Acyl-sn-glycero-3-phosphoglycerol (n-C14:1) [periplasm] -> 2-Acyl-sn-glycero-3-phosphoglycerol (n-C14:1) [cytosol]

19. 2-Acyl-sn-glycero-3-phosphoglycerol (n-C16:0) transporter via facilitated diffusion (periplasm) (2AGPG160tipp)
   2-Acyl-sn-glycero-3-phosphoglycerol (n-C16:0) [periplasm] -> 2-Acyl-sn-glycero-3-phosphoglycerol (n-C16:0) [cytosol]
   Genes: k141_35_33

20. 2-Acyl-sn-glycero-3-phosphoglycerol (n-C16:1) transporter via facilitated diffusion (periplasm) (2AGPG161tipp)
   2-Acyl-sn-glycero-3-phosphoglycerol (n-C16:1) [periplasm] -> 2-Acyl-sn-glycero-3-phosphoglycerol (n-C16:1) [cytosol]
   Genes: k141_35_33

21. 2-Acyl-sn-glycero-3-phosphoglycerol (n-C18:0) transporter via facilitated diffusion (periplasm) (2AGPG180tipp)
   2-Acyl-sn-glycero-3-phosphoglycerol (n-C18:0) [periplasm] -> 2-Acyl-sn-glycero-3-phosphoglycerol (n-C18:0) [cytosol]
   Genes: k141_35_33

22. 2-Acyl-sn-glycero-3-phosphoglycerol (n-C18:1) transporter via facilitated diffusion (periplasm) (2AGPG181tipp)
   2-Acyl-sn-glycero-3-phosphoglycerol (n-C18:1) [periplasm] -> 2-Acyl-sn-glycero-3-phosphoglycerol (n-C18:1) [cytosol]
   Genes: k141_35_33

23. D Glycerate 2 phosphate phosphate antiporter periplasm (2PGt6pp)
   D-Glycerate 2-phosphate [periplasm] + Phosphate [cytosol] -> D-Glycerate 2-phosphate [cytosol] + Phosphate [periplasm]
   Genes: k141_16_11

24. 3 Phospho D glycerate phosphate antiporter periplasm (3PGt6pp)
   3-Phospho-D-glycerate [periplasm] + Phosphate [cytosol] -> 3-Phospho-D-glycerate [cytosol] + Phosphate [periplasm]
   Genes: k141_16_11

25. 4 Oxopentanoate transport via Na symport (4OXPTNtpp)
   4 Oxopentanoate [periplasm] + Sodium [periplasm] -> 4 Oxopentanoate [cytosol] + Sodium [cytosol]

26. Acetaldehyde reversible transport (periplasm) (ACALDtpp)
   Acetaldehyde [periplasm] <-> Acetaldehyde [cytosol]
   Genes: none (spontaneous)

27. Adenosine transport in via proton symport (periplasm) (ADNt2pp)
   Adenosine [periplasm] + H+ [periplasm] -> Adenosine [cytosol] + H+ [cytosol]
   Genes: k141_63_31

28. D-alanyl-D-alanine (DalaDala) transport via ABC system (periplasm) (ALAALAabcpp)
   D-Alanyl-D-alanine [periplasm] + ATP [cytosol] + H2O [cytosol] -> ADP [cytosol] + D-Alanyl-D-alanine [cytosol] + H+ [cytosol] + Phosphate [cytosol]
   Genes: k141_37_214

29. L-alanine transport via ABC system (periplasm) (ALAabcpp)
   L-Alanine [periplasm] + ATP [cytosol] + H2O [cytosol] -> ADP [cytosol] + L-Alanine [cytosol] + H+ [cytosol] + Phosphate [cytosol]
   Genes: k141_15_136 or k141_15_19 or (k141_15_136 and k141_15_19) or (k141_15_136 and k141_32_179) or (k141_15_19 and k141_32_179)

30. L-alanine transport in via sodium symport (periplasm) (ALAt4pp)
   L-Alanine [periplasm] + Sodium [periplasm] -> L-Alanine [cytosol] + Sodium [cytosol]
   Genes: k141_8_153

31. Ampicilin transport  periplasm (APCtpp)
   Ampicillin [periplasm] -> Ampicillin [cytosol]

32. Arginine/agmatine antiport (periplasm) (ARGAGMt7pp)
   Agmatine [cytosol] + L-Arginine [periplasm] <-> Agmatine [periplasm] + L-Arginine [cytosol]

33. L-arginine transport via ABC system (periplasm) (ARGabcpp), EC 3.6.3.21
   L-Arginine [periplasm] + ATP [cytosol] + H2O [cytosol] -> ADP [cytosol] + L-Arginine [cytosol] + H+ [cytosol] + Phosphate [cytosol]
   Genes: k141_37_161

34. L-aspartate transport via ABC system (periplasm) (ASPabcpp), EC 3.6.3.21
   L-Aspartate [periplasm] + ATP [cytosol] + H2O [cytosol] -> ADP [cytosol] + L-Aspartate [cytosol] + H+ [cytosol] + Phosphate [cytosol]
   Genes: k141_37_161 or k141_50_34

35. L-aspartate uptake via facillitated diffusion (ASPtpp)
   L-Aspartate [periplasm] <-> L-Aspartate [cytosol]
   Genes: k141_65_52

36. Calcium transport via ABC system (periplasm) (CA2abcpp), EC 3.6.3.8
   ATP [cytosol] + Calcium [periplasm] + H2O [cytosol] -> ADP [cytosol] + Calcium [cytosol] + H+ [cytosol] + Phosphate [cytosol]
   Genes: k141_5_214

37. Cadmium (Cd+2) transport out via proton antiport (periplasm) (CD2t4pp)
   Cadmium [cytosol] + H+ [periplasm] + Potassium [periplasm] -> Cadmium [periplasm] + H+ [cytosol] + Potassium [cytosol]
   Genes: k141_49_241 or k141_56_71 or (k141_49_241 and k141_53_257) or (k141_53_257 and k141_56_71)

38. L-Cysteinylglycine (Cys-Gly) transport via ABC system (periplasm) (CGLYabcpp)
   ATP [cytosol] + Cys Gly [periplasm] + H2O [cytosol] -> ADP [cytosol] + Cys Gly [cytosol] + H+ [cytosol] + Phosphate [cytosol]
   Genes: k141_37_214

39. Choline transport via ABC system (periplasm) (CHLabcpp)
   ATP [cytosol] + Choline [periplasm] + H2O [cytosol] -> ADP [cytosol] + Choline [cytosol] + H+ [cytosol] + Phosphate [cytosol]
   Genes: k141_25_62 or k141_50_34

40. Chloramphenicol transport via diffusion  periplasm to cytosol (CMt2ppi)
   Chloramphenicol [periplasm] -> Chloramphenicol [cytosol]

41. CO2 transporter via diffusion (periplasm) (CO2tpp)
   CO2 [periplasm] <-> CO2 [cytosol]
   Genes: none (spontaneous)

42. Cobalt transport out via proton antiporter (periplasm) (COBALTt4pp)
   Co2+ [cytosol] + H+ [periplasm] + Potassium [periplasm] -> Co2+ [periplasm] + H+ [cytosol] + Potassium [cytosol]
   Genes: k141_49_241 or k141_56_71 or (k141_49_241 and k141_53_257) or (k141_53_257 and k141_56_71)

43. L-carnitine transport via ABC system (periplasm) (CRNabcpp)
   ATP [cytosol] + L-Carnitine [periplasm] + H2O [cytosol] -> ADP [cytosol] + L-Carnitine [cytosol] + H+ [cytosol] + Phosphate [cytosol]
   Genes: k141_25_62 or k141_56_88

44. Copper transport via ABC system (periplasm) (CUabcpp), EC 3.6.3.4
   ATP [cytosol] + Copper [periplasm] + H2O [cytosol] -> ADP [cytosol] + Copper [cytosol] + H+ [cytosol] + Phosphate [cytosol]
   Genes: k141_56_93 or (k141_32_142 and k141_32_202)

45. Cytidine transport in via proton symport (periplasm) (CYTDt2pp)
   Cytidine [periplasm] + H+ [periplasm] -> Cytidine [cytosol] + H+ [cytosol]
   Genes: k141_63_31

46. Deoxyadenosine transport in via proton symport (periplasm) (DADNt2pp)
   Deoxyadenosine [periplasm] + H+ [periplasm] -> Deoxyadenosine [cytosol] + H+ [cytosol]
   Genes: k141_63_31

47. D-alanine transport via ABC peptide transporter (DALAabcpp)
   D-Alanine [periplasm] + ATP [cytosol] + H2O [cytosol] -> ADP [cytosol] + D-Alanine [cytosol] + H+ [cytosol] + Phosphate [cytosol]
   Genes: k141_15_136 and k141_16_19

48. Deoxycytidine transport in via proton symport (periplasm) (DCYTt2pp)
   Deoxycytidine [periplasm] + H+ [periplasm] -> Deoxycytidine [cytosol] + H+ [cytosol]
   Genes: k141_63_31

49. Deoxyguanosine transport in via proton symport (periplasm) (DGSNt2pp)
   Deoxyguanosine [periplasm] + H+ [periplasm] -> Deoxyguanosine [cytosol] + H+ [cytosol]
   Genes: k141_63_31

50. Deoxyinosine transport in via proton symport (periplasm) (DINSt2pp)
   Deoxyinosine [periplasm] + H+ [periplasm] -> Deoxyinosine [cytosol] + H+ [cytosol]
   Genes: k141_63_31

51. Deoxyuridine transport in via proton symport (periplasm) (DURIt2pp)
   Deoxyuridine [periplasm] + H+ [periplasm] -> Deoxyuridine [cytosol] + H+ [cytosol]
   Genes: k141_63_31

52. Ethanol reversible transport via diffusion (periplasm) (ETOHtrpp)
   Ethanol [periplasm] <-> Ethanol [cytosol]
   Genes: none (spontaneous)

53. Fructose-6-phosphate transport via phosphate antiport (periplasm) (F6Pt6_2pp)
   D-Fructose 6-phosphate [periplasm] + 2 Phosphate [cytosol] -> D-Fructose 6-phosphate [cytosol] + 2 Phosphate [periplasm]
   Genes: k141_16_11

54. Fatty-acid--CoA ligase (pentanoate / valerate transport via vectoral Co-A coupling) (FACOAL50t2pp)
   ATP [cytosol] + CoA [cytosol] + H+ [periplasm] + Pentanoate [periplasm] -> AMP [cytosol] + H+ [cytosol] + Diphosphate [cytosol] + Pentanoyl-CoA [cytosol]
   Genes: k141_32_73 or k141_5_173

55. Formaldehyde transport via diffusion (periplasm) (FALDtpp)
   Formaldehyde [periplasm] <-> Formaldehyde [cytosol]
   Genes: none (spontaneous)

56. Iron (III) transport via ABC system (GTP) (periplasm) (FE3Gabcpp)
   Iron (Fe3+) [periplasm] + GTP [cytosol] + H2O [cytosol] -> Iron (Fe3+) [cytosol] + GDP [cytosol] + H+ [cytosol] + Phosphate [cytosol]
   Genes: k141_50_44

57. Enterochelin transport2 via ABC system periplasm (FEENTER2tpp)
   ATP [cytosol] + Enterochelin [cytosol] + H2O [cytosol] -> ADP [cytosol] + Enterochelin [periplasm] + H+ [cytosol] + Phosphate [cytosol]
   Genes: k141_16_94

58. Fumarate transport via diffusion in (periplasm) (FUMt1pp)
   Fumarate [periplasm] <-> Fumarate [cytosol]
   Genes: k141_65_52

59. Glucose-6-phosphate transport via phosphate antiport (periplasm) (G6Pt6_2pp)
   D-Glucose 6-phosphate [periplasm] + 2 Phosphate [cytosol] -> D-Glucose 6-phosphate [cytosol] + 2 Phosphate [periplasm]
   Genes: k141_16_11

60. D-galactose transport in via proton symport (periplasm) (GALt2pp)
   D-Galactose [periplasm] + H+ [periplasm] -> D-Galactose [cytosol] + H+ [cytosol]
   Genes: k141_8_125

61. D-Glucosamine 6-phosphate transport via phosphate antiport (periplasm) (GAM6Pt6_2pp)
   D-Glucosamine 6-phosphate [periplasm] + 2 Phosphate [cytosol] -> D-Glucosamine 6-phosphate [cytosol] + 2 Phosphate [periplasm]
   Genes: k141_16_11

62. D-glucuronate transport via proton symport, reversible (periplasm) (GLCURt2rpp)
   D-Glucuronate [periplasm] + H+ [periplasm] -> D-Glucuronate [cytosol] + H+ [cytosol]
   Genes: k141_35_15

63. D-glucose transport in via proton symport (periplasm) (GLCt2pp)
   D-Glucose [periplasm] + H+ [periplasm] -> D-Glucose [cytosol] + H+ [cytosol]
   Genes: k141_8_125

64. L-glutamine transport via ABC system (periplasm) (GLNabcpp), EC 3.6.3.21
   ATP [cytosol] + L-Glutamine [periplasm] + H2O [cytosol] -> ADP [cytosol] + L-Glutamine [cytosol] + H+ [cytosol] + Phosphate [cytosol]
   Genes: k141_37_161 or k141_50_34

65. L-glutamate transport via ABC system (periplasm) (GLUabcpp), EC 3.6.3.21
   ATP [cytosol] + L-Glutamate [periplasm] + H2O [cytosol] -> ADP [cytosol] + L-Glutamate [cytosol] + H+ [cytosol] + Phosphate [cytosol]
   Genes: k141_37_161 or k141_50_34

66. Glycerol-3-phosphate : phosphate antiporter (periplasm) (GLYC3Pt6pp)
   Glycerol 3-phosphate [periplasm] + Phosphate [cytosol] -> Glycerol 3-phosphate [cytosol] + Phosphate [periplasm]
   Genes: k141_16_11

67. Glycerol transport via channel (periplasm) (GLYCtpp)
   Glycerol [cytosol] <-> Glycerol [periplasm]
   Genes: none (spontaneous)

68. Guanosine transport in via proton symport (periplasm) (GSNt2pp)
   Guanosine [periplasm] + H+ [periplasm] -> Guanosine [cytosol] + H+ [cytosol]
   Genes: k141_63_31

69. Glutathione export via ABC system (cytoplasm to periplasm) (GTHRDabc2pp)
   ATP [cytosol] + Reduced glutathione [cytosol] + H2O [cytosol] -> ADP [cytosol] + Reduced glutathione [periplasm] + H+ [cytosol] + Phosphate [cytosol]
   Genes: k141_16_94

70. H2O transport via diffusion (periplasm) (H2Otpp)
   H2O [periplasm] <-> H2O [cytosol]
   Genes: none (spontaneous)

71. Hydrogen transport diffusion (periplasm) (H2tpp)
   Hydrogen [periplasm] <-> Hydrogen [cytosol]
   Genes: none (spontaneous)

72. Mercury  Hg2  transport via diffusion  periplasm to cytoplasm (HG2tppi)
   Mercury charged 2 [periplasm] -> Mercury charged 2 [cytosol]

73. L-histidine transport via ABC system (periplasm) (HISabcpp), EC 3.6.3.21
   ATP [cytosol] + H2O [cytosol] + L-Histidine [periplasm] -> ADP [cytosol] + H+ [cytosol] + L-Histidine [cytosol] + Phosphate [cytosol]
   Genes: k141_15_19 or k141_37_161

74. H+/K+ gastric/non-gastric P-ATPase and ABC ATPase (periplasm) (HKtpp), EC 3.6.3.10, 3.6.3.12
   ATP [cytosol] + H2O [cytosol] + Potassium [periplasm] -> ADP [cytosol] + H+ [periplasm] + Potassium [cytosol] + Phosphate [cytosol]
   Genes: k141_8_117 and k141_8_118 and k141_8_119

75. L-isoleucine transport via ABC system (periplasm) (ILEabcpp)
   ATP [cytosol] + H2O [cytosol] + L-Isoleucine [periplasm] -> ADP [cytosol] + H+ [cytosol] + L-Isoleucine [cytosol] + Phosphate [cytosol]
   Genes: k141_15_136 or k141_32_179 or k141_37_161 or (k141_15_136 and k141_15_19) or (k141_15_136 and k141_16_19) or (k141_15_136 and k141_32_179) or (k141_15_19 and k141_32_179)

76. Indole transport via proton symport, irreversible (periplasm) (INDOLEt2pp)
   H+ [periplasm] + Indole [periplasm] -> H+ [cytosol] + Indole [cytosol]
   Genes: k141_32_119 or k141_50_47 or (k141_32_119 and k141_56_71) or (k141_50_47 and k141_56_71)

77. Inosine transport in via proton symport (periplasm) (INSt2pp)
   H+ [periplasm] + Inosine [periplasm] -> H+ [cytosol] + Inosine [cytosol]
   Genes: k141_63_31

78. Lactose transport via proton aniport (periplasm) (LCTSt3ipp)
   H+ [periplasm] + Lactose [cytosol] -> H+ [cytosol] + Lactose [periplasm]
   Genes: k141_37_169

79. L-leucine transport via ABC system (periplasm) (LEUabcpp)
   ATP [cytosol] + H2O [cytosol] + L-Leucine [periplasm] -> ADP [cytosol] + H+ [cytosol] + L-Leucine [cytosol] + Phosphate [cytosol]
   Genes: k141_15_136 or k141_15_19 or k141_32_179 or k141_37_161 or (k141_15_136 and k141_15_19) or (k141_15_136 and k141_16_19) or (k141_15_136 and k141_32_179) or (k141_15_19 and k141_32_179)

80. L-lysine transport via ABC system (periplasm) (LYSabcpp), EC 3.6.3.21
   ATP [cytosol] + H2O [cytosol] + L-Lysine [periplasm] -> ADP [cytosol] + H+ [cytosol] + L-Lysine [cytosol] + Phosphate [cytosol]
   Genes: k141_37_161

81. L-Lyxose transport via proton symport (periplasm) (LYXt2pp)
   H+ [periplasm] + L-Lyxose [periplasm] -> H+ [cytosol] + L-Lyxose [cytosol]
   Genes: k141_53_24

82. Maltohexaose transport via ABC system (periplasm) (MALTHXabcpp)
   ATP [cytosol] + H2O [cytosol] + Maltohexaose [periplasm] -> ADP [cytosol] + H+ [cytosol] + Maltohexaose [cytosol] + Phosphate [cytosol]

83. Mannose-6-phosphate transport via phosphate antiport (periplasm) (MAN6Pt6_2pp)
   D-Mannose 6-phosphate [periplasm] + 2 Phosphate [cytosol] -> D-Mannose 6-phosphate [cytosol] + 2 Phosphate [periplasm]
   Genes: k141_16_11

84. Methanol reversible transport via diffusion (periplasm) (MEOHtrpp)
   Methanol [periplasm] <-> Methanol [cytosol]
   Genes: none (spontaneous)

85. L-methionine transport via ABC system (periplasm) (METabcpp)
   ATP [cytosol] + H2O [cytosol] + L-Methionine [periplasm] -> ADP [cytosol] + H+ [cytosol] + L-Methionine [cytosol] + Phosphate [cytosol]
   Genes: k141_25_130 or k141_37_161 or k141_49_202

86. Magnesium transport in via proton symport (periplasm) (MGt2pp)
   H+ [periplasm] + Magnesium [periplasm] -> H+ [cytosol] + Magnesium [cytosol]
   Genes: k141_25_105

87. Manganese (Mn+2) transport in via proton symport (periplasm) (MNt2pp)
   H+ [periplasm] + Manganese [periplasm] -> H+ [cytosol] + Manganese [cytosol]
   Genes: k141_32_202 or k141_65_17

88. Passive diffusion (M_XYLtpp)
   M-Xylene [periplasm] <-> M-Xylene [cytosol]

89. Ammonia transport out via proton antiport (NH4t3pp)
   H+ [periplasm] + Ammonium [cytosol] -> H+ [cytosol] + Ammonium [periplasm]
   Genes: k141_40_14

90. Nickel transport out via antiport (periplasm) (NI2t4pp)
   H+ [periplasm] + Potassium [periplasm] + Nickel [cytosol] -> H+ [cytosol] + Potassium [cytosol] + Nickel [periplasm]
   Genes: k141_49_241 or k141_56_71 or (k141_49_241 and k141_53_257) or (k141_53_257 and k141_56_71)

91. NMN permease (periplasm) (NMNPtpp)
   NMN [periplasm] -> NMN [cytosol]
   Genes: k141_65_54

92. Phosphatidate transport via ABC system (n-C12:0, periplasm) (PA120abcpp)
   ATP [cytosol] + H2O [cytosol] + 1,2-didodecanoyl-sn-glycerol 3-phosphate [cytosol] -> ADP [cytosol] + H+ [cytosol] + 1,2-didodecanoyl-sn-glycerol 3-phosphate [periplasm] + Phosphate [cytosol]
   Genes: k141_16_94

93. Phosphatidate transport via ABC system (n-C14:0, periplasm) (PA140abcpp)
   ATP [cytosol] + H2O [cytosol] + 1,2-ditetradecanoyl-sn-glycerol 3-phosphate [cytosol] -> ADP [cytosol] + H+ [cytosol] + 1,2-ditetradecanoyl-sn-glycerol 3-phosphate [periplasm] + Phosphate [cytosol]
   Genes: k141_16_94

94. Phosphatidate transport via ABC system (n-C14:1, periplasm) (PA141abcpp)
   ATP [cytosol] + H2O [cytosol] + 1,2-ditetradec-7-enoyl-sn-glycerol 3-phosphate [cytosol] -> ADP [cytosol] + H+ [cytosol] + 1,2-ditetradec-7-enoyl-sn-glycerol 3-phosphate [periplasm] + Phosphate [cytosol]
   Genes: k141_16_94

95. Phosphatidate transport via ABC system (n-C16:0, periplasm) (PA160abcpp)
   ATP [cytosol] + H2O [cytosol] + 1,2-dihexadecanoyl-sn-glycerol 3-phosphate [cytosol] -> ADP [cytosol] + H+ [cytosol] + 1,2-dihexadecanoyl-sn-glycerol 3-phosphate [periplasm] + Phosphate [cytosol]
   Genes: k141_16_94

96. Phosphatidate transport via ABC system (n-C16:1, periplasm) (PA161abcpp)
   ATP [cytosol] + H2O [cytosol] + 1,2-dihexadec-9-enoyl-sn-glycerol 3-phosphate [cytosol] -> ADP [cytosol] + H+ [cytosol] + 1,2-dihexadec-9-enoyl-sn-glycerol 3-phosphate [periplasm] + Phosphate [cytosol]
   Genes: k141_16_94